Streptomycin biosynthesis in Lactobacillus delbrueckii subsp. bulgaricus
Subsystem of Lactobacillus delbrueckii subsp. bulgaricus PB2003/044-T3-4 (Tjmoutinho/Lactobacillus), a genome-scale metabolic model of Lactobacillus delbrueckii subsp. bulgaricus. It holds 6 reactions and 7 genes.
The model file names no subsystems; reactions are grouped by the subsystem or pathway that their identifiers have in BiGG, VMH, KEGG or MetaCyc, so a group may be only a fragment of its pathway.

1. dTTP:alpha-D-glucose-1-phosphate thymidylyltransferase (rxn01675_c), EC 2.7.7.24
   Glucose-1-phosphate + TTP ⇌ PPi + dTDPglucose  (cytosol)
   Genes: 784613_._4_._peg_._1411

2. dTDPglucose 4,6-hydro-lyase (rxn01997_c), EC 4.2.1.46
   dTDPglucose → H2O + dTDP-4-oxo-6-deoxy-D-glucose  (cytosol)
   Genes: 784613_._4_._peg_._1410

3. dTDP-4-dehydro-6-deoxy-D-glucose 3,5-epimerase (rxn02000_c), EC 5.1.3.13
   dTDP-4-oxo-6-deoxy-D-glucose ⇌ dTDP-4-oxo-L-rhamnose  (cytosol)
   Genes: 784613_._4_._peg_._1412

4. dTDP-6-deoxy-L-mannose:NADP+ 4-oxidoreductase (rxn02003_c), EC 1.1.1.133
   NADP + dTDP-rhamnose ⇌ NADPH + H+ + dTDP-4-oxo-L-rhamnose  (cytosol)
   Genes: 784613_._4_._peg_._1413 or 784613_._4_._peg_._1413

5. ATP:streptomycin 6-phosphotransferase (rxn01593_c), EC 2.7.1.72
   ATP + Streptomycin ⇌ ADP + Streptomycin 6-phosphate  (cytosol)
   Genes: 784613_._4_._peg_._65 or 784613_._4_._peg_._66

6. ATP:D-glucose 6-phosphotransferase (rxn00216_c), EC 2.7.1.1, 2.7.1.2
   ATP + D-Glucose ⇌ ADP + H+ + D-glucose-6-phosphate  (cytosol)
   Genes: 784613_._4_._peg_._708